The Consensus Genome-Scale Metabolic Model of Yeast (hongzhonglu/digital_cell_course): Histidine metabolism
Organism: Saccharomyces cerevisiae S288C
12 reactions and 9 genes.

1. ATP phosphoribosyltransferase (r_0225), EC 2.4.2.17
   ATP + PRPP => 5-phosphoribosyl-ATP + diphosphate  (cytoplasm)
   Genes: HIS1 [YER055C]

2. phosphoribosyl-ATP pyrophosphatase (r_0910), EC 1.1.1.23, 3.5.4.19, 3.6.1.31
   5-phosphoribosyl-ATP + H2O => 1-(5-phosphoribosyl)-5'-AMP + diphosphate + H+  (cytoplasm)
   Genes: HIS4 [YCL030C]

3. phosphoribosyl-AMP cyclohydrolase (r_0909), EC 1.1.1.23, 3.5.4.19, 3.6.1.31
   1-(5-phosphoribosyl)-5'-AMP + H2O => 1-(5-phospho-D-ribosyl)-5-[(5-phospho-D-ribosylamino)methylideneamino]imidazole-4-carboxamide  (cytoplasm)
   Genes: HIS4 [YCL030C]
   Evidence: PMID 7049842

4. 1-(5-phosphoribosyl)-5-[(5-phosphoribosylamino)methylideneamino)imidazole-4-carboxamide isomerase (r_0007), EC 5.3.1.16
   1-(5-phospho-D-ribosyl)-5-[(5-phospho-D-ribosylamino)methylideneamino]imidazole-4-carboxamide => 5-[(5-phospho-1-deoxy-D-ribulos-1-ylamino)methylideneamino]-1-(5-phospho-D-ribosyl)imidazole-4-carboxamide  (cytoplasm)
   Genes: HIS6 [YIL020C]

5. Imidazole-glycerol-3-phosphate synthase (r_0563), EC 2.4.2.-, 4.1.3.-
   5-[(5-phospho-1-deoxy-D-ribulos-1-ylamino)methylideneamino]-1-(5-phospho-D-ribosyl)imidazole-4-carboxamide + L-glutamine => AICAR + D-erythro-1-(imidazol-4-yl)glycerol 3-phosphate + H+ + L-glutamate  (cytoplasm)
   Genes: HIS7 [YBR248C]

6. imidazoleglycerol-phosphate dehydratase (r_0564), EC 4.2.1.19
   D-erythro-1-(imidazol-4-yl)glycerol 3-phosphate => 3-(imidazol-4-yl)-2-oxopropyl dihydrogen phosphate + H2O  (cytoplasm)
   Genes: HIS3 [YOR202W]

7. histidinol-phosphate transaminase (r_0538), EC 2.6.1.9
   3-(imidazol-4-yl)-2-oxopropyl dihydrogen phosphate + L-glutamate => 2-oxoglutarate + L-histidinol phosphate  (cytoplasm)
   Genes: HIS5 [YIL116W]

8. histidinol-phosphatase (r_0537), EC 3.1.3.15
   H2O + L-histidinol phosphate => L-histidinol + phosphate  (cytoplasm)
   Genes: HIS2 [YFR025C]

9. histidinol dehydrogenase (r_0536), EC 1.1.1.23, 3.5.4.19, 3.6.1.31
   H2O + L-histidinol + 2 NAD => 3 H+ + L-histidine + 2 NADH  (cytoplasm)
   Genes: HIS4 [YCL030C]

10. raffinose invertase (r_4042)
   H2O + raffinose => D-fructose + melibiose  (extracellular)
   Evidence: PMID 4967422
   Note: model.S(612,2007) curated (PR #222)

11. Imidazole acetaldehyde:NAD+ oxidoreductase (r_4299), EC 1.2.1.3
   H2O + NAD + Imidazole-4-acetaldehyde <=> 2 H+ + NADH + Imidazole-4-acetate  (cytoplasm)
   Genes: HFD1 [YMR110C]
   Note: added after new annotation (PR #142) | model.S(601,3660) curated (PR #222)

12. S-adenosyl-L-methionine:carnosine N-methyltransferase (r_4312), EC 2.1.1.22
   S-adenosyl-L-methionine + carnosine <=> H+ + S-adenosyl-L-homocysteine + anserine  (cytoplasm)
   Genes: YNL092W
   Note: added after new annotation (PR #142)